One subsystem of blankName (kaist-sbml/BtaSBML2964), a genome-scale metabolic model of Homo sapiens: 23 reactions and 42 genes.

1. Propanoate:CoA ligase (AMP-forming), EC 6.2.1.17, 6.2.1.1, 3.1.2.2
   ATP + CoA + propanoate -> AMP + PPi + propanoyl-CoA  (cytosol)
   Genes: ACSS2 or ACSS3 or ACSS1
   Evidence: PMID 11013297, 11013297, 10843999, 11150295, 1924964, 2009071, 7341659

2. Propionyladenylate:CoA propionyltransferase, EC 6.2.1.17, 6.2.1.1
   AMP + H+ + propanoyl-CoA <-> CoA + propinol adenylate  (cytosol)
   Genes: ACSS2 or ACSS3 or ACSS1
   Evidence: PMID 10843999, 1924964, 2009071, 2884217, 7341659

3. propanoyl-CoA:oxaloacetate C-propanoyltransferase (thioester-hydrolysing, 1-carboxyethyl-forming)
   H2O + OAA + propanoyl-CoA -> 2-methylcitrate + CoA + H+  (cytosol)

4. MAR03800, EC 1.2.7.2
   2-oxobutyrate + CoA + NAD+ -> CO2 + NADH + propanoyl-CoA  (mitochondria)
   Genes: DBT and DLD and BCKDHB and BCKDHA
   Evidence: PMID 2649080, 283398, 3718468, 9381974

5. MAR03212, EC 1.3.99.3
   FAD + propanoyl-CoA -> acrylyl-CoA + FADH2  (mitochondria)
   Genes: ACAD9 or ACAD10 or ACADM or ACAD11 or 270ACADM or ACADSB or ACADS

6. Propanoate:CoA ligase (AMP-forming), EC 6.2.1.17
   AMP + PPi + propanoyl-CoA <-> ATP + CoA + propanoate  (mitochondria)
   Genes: ACSS2 or ACSS3 or ACSS1
   Evidence: PMID 10843999, 11150295, 1924964, 2009071, 7341659

7. ATP:propanoate adenylyltransferase, EC 6.2.1.1, 6.2.1.17
   ATP + H+ + propanoate <-> PPi + propinol adenylate  (mitochondria)
   Genes: ACSS2 or ACSS3 or ACSS1
   Evidence: PMID 10843999, 1924964, 2009071, 2884217, 7341659

8. Formation of 2-Methyl-3-Oxo-Valeryl Coa, EC 2.3.1.9
   2 propanoyl-CoA <-> CoA + 2-Methyl-3-Oxo-Valeryl Coenzyme A  (mitochondria)
   Genes: ACAT1

9. Formation of 2-Methyl-3-Oxo-Valerate
   H2O + 2-Methyl-3-Oxo-Valeryl Coenzyme A -> CoA + H+ + 2-Methyl-3-Oxo-Valerate  (mitochondria)

10. malonyl-CoA carboxy-lyase (acetyl-CoA-forming), EC 4.1.1.9
   H+ + malonyl-CoA -> acetyl-CoA + CO2  (cytosol)
   Genes: MLYCD
   Evidence: PMID 101148, 10455107, 15003260, 4180063, 4731972, 5578610, 9869665

11. malonyl-CoA carboxy-lyase (acetyl-CoA-forming), EC 4.1.1.9
   H+ + malonyl-CoA -> acetyl-CoA + CO2  (mitochondria)
   Genes: MLYCD
   Evidence: PMID 101148, 10455107, 15003260, 4180063, 4731972, 5578610, 9869665

12. malonyl-CoA carboxy-lyase (acetyl-CoA-forming), EC 4.1.1.9
   H+ + malonyl-CoA -> acetyl-CoA + CO2  (peroxisome)
   Genes: MLYCD
   Evidence: PMID 101148, 10455107, 15003260, 4180063, 4731972, 5578610, 9869665

13. ATP:propanoate adenylyltransferase, EC 6.2.1.1, 6.2.1.17
   ATP + H+ + propanoate -> PPi + propinol adenylate  (cytosol)
   Genes: ACSS2 or ACSS3 or ACSS1
   Evidence: PMID 10843999, 1924964, 2009071, 2884217, 7341659

14. Acetoacetate carboxy-lyase (acetone-forming), EC 4.1.1.4
   acetoacetate + H+ -> acetone + CO2  (mitochondria)
   Evidence: PMID 4076528, 4624981, 963888

15. MAR04741, EC 3.1.2.4
   3-hydroxypropionyl-CoA + H2O -> CoA + H+ + hydracrylate  (mitochondria)
   Genes: HIBCH
   Evidence: PMID 10989434, 8188708, 8824301

16. 3-hydroxypropanoate:NAD+ oxidoreductase, EC 1.1.1.59
   hydracrylate + NAD+ -> 3-oxopropanoate + H+ + NADH  (mitochondria)
   Genes: DHCR24
   Evidence: PMID 13672942

17. 3-Oxopropanoate:NAD+ oxidoreductase (decarboxylating, CoA-acetylating), EC 1.2.1.18, 1.2.1.27
   3-oxopropanoate + CoA + NAD+ -> acetyl-CoA + CO2 + NADH  (mitochondria)
   Genes: ALDH6A1
   Evidence: PMID 10989432, 1527093, 2768248, 4285894

18. 3-oxopropionyl-CoA:NAD+ oxidoreductase
   2 H+ + malonyl-CoA + NADPH <-> H2O + NADP+ + 3-oxopropionyl-CoA  (mitochondria)

19. 3-hydroxypropionyl-CoA:NADP+ oxidoreductase, EC 1.1.1.-
   3-hydroxypropionyl-CoA + NADP+ <-> H+ + NADPH + 3-oxopropionyl-CoA  (mitochondria)
   Genes: (HSD17B8 and CBR4) or BDH2 or RDH13 or SDR9C7 or HSD11B1L or HSD3B7 or HTATIP2 or ADH5 or CTBP1 or HSD17B11 or SDR16C5 or HSD11B2 or RDH14 or SDR42E1 or RDH12 or RDH10 or WWOX or HSD17B14 or MDH1B or SDR42E2 or AKR1C1 [LOC782922] or AKR1C4

20. 3-Hydroxypropionate Dehydrogenase, EC 1.1.1.59
   NAD+ + hydracrylate <-> H+ + NADH + 3-oxopropanoate  (cytosol)
   Evidence: PMID 4507604

21. Acetate Coenzyme A Ligase (ADP-Forming), EC 6.2.1.13
   ATP + CoA + propanoate -> ADP + Pi + propanoyl-CoA  (cytosol)
   Genes: ACSS2
   Evidence: PMID 10843999

22. 2-Methylisocitrate Dehydratase, EC 4.2.1.99
   H2O + (Z)-But-2-Ene-1,2,3-Tricarboxylate <-> (2S,3R)-3-Hydroxybutane-1,2,3-Tricarboxylate  (cytosol)
   Evidence: PMID 7675781, 856801

23. Formation of 2-Methyl-3-Hydroxy-Valerate
   H+ + NADH + 2-Methyl-3-Oxo-Valerate <-> NAD+ + 2-Methyl-3-Hydroxy-Valerate  (cytosol)

Genes: ACSS2, ACSS3, ACSS1, ACAD9, ACAD10, ACADM, ACAD11, 270ACADM, ACADSB, ACADS, DBT, DLD, BCKDHB, BCKDHA, MLYCD, ALDH6A1, DHCR24, HIBCH, HSD17B8, CBR4, BDH2, RDH13, SDR9C7, HSD11B1L, HSD3B7, HTATIP2, ADH5, CTBP1, HSD17B11, SDR16C5, HSD11B2, RDH14, SDR42E1, RDH12, RDH10, WWOX, HSD17B14, MDH1B, SDR42E2, AKR1C1, AKR1C4, ACAT1

Subsystem: Propanoate metabolism